One subsystem of Gut microbiome atlas model msp_1351, a genome-scale metabolic model of Clostridium celatum (metagenomic species pangenome msp_1351): 5 reactions.
The model file names no subsystems; reactions are grouped by the subsystem or pathway that their identifiers have in BiGG, VMH, KEGG or MetaCyc, so a group may be only a fragment of its pathway.

reaction | equation | compartment | EC | gene rule | PMID
Hydrogen:(acceptor) oxidoreductase | Coenzyme F420 + H2 -> Reduced coenzyme F420 | cytosol | 1.12.98.1 | - | -
rxn07849 | H2O + Formylmethanofuran <-> Formate + Methanofuran | cytosol | 1.2.99.5 | - | -
ATP:D-fructose-6-phosphate 1-phosphotransferase | ATP + D-fructose-6-phosphate -> ADP + D-fructose-1,6-bisphosphate | cytosol | 2.7.1.11 | - | -
D-Fructose-1,6-bisphosphate 1-phosphohydrolase | H2O + D-fructose-1,6-bisphosphate -> Phosphate + H+ + D-fructose-6-phosphate | cytosol | 3.1.3.11 | - | -
D-Fructose-1,6-bisphosphate D-glyceraldehyde-3-phosphate-lyase | D-fructose-1,6-bisphosphate <-> Glycerone-phosphate + Glyceraldehyde3-phosphate | cytosol | 4.1.2.13 | - | -

Subsystem: Methane metabolism